De Novo Triacylglycerol Biosynthesis TG(i-22:0/a-17:0/i-20:0) (SMP0042040, PW042944)

Organism: Homo sapiens
Category: Metabolic

Summary:
A triglyceride (TG, triacylglycerol, TAG, or triacylglyceride) is an ester derived from glycerol and three fatty acids. Triglycerides are the main constituents of body fat in humans and other animals, as well as vegetable fat. They are also present in the blood to enable the bidirectional transference of adipose fat and blood glucose from the liver, and are a major component of human skin oils. (Wikipedia) De novo biosynthesis of triglycerides is also known as the phosphatidic acid pathway, and it is mainly associated with the liver and adipose tissue. All membrane-localized enzymes are coloured dark green in the image. First, dihydroxyacetone phosphate (or glycerone phosphate) from glycolysis is used by the cytosolic enzyme glycerol-3-phosphate dehydrogenase [NAD(+)] to synthesize sn-glycerol 3-phosphate. Second, the mitochondrial outer membrane enzyme glycerol-3-phosphate acyltransferase esterifies an acyl-group to the sn-1 position of sn-glycerol 3-phosphate to form 1-acyl-sn-glycerol 3-phosphate (lysophosphatidic acid or LPA). The next three steps are localized to the endoplasmic reticulum membrane. The enzyme 1-acyl-sn-glycerol-3-phosphate acyltransferase converts LPA into phosphatidic acid (1,2-diacyl-sn-glycerol 3-phosphate) by esterifying an acyl-group to the sn-2 position of the glycerol backbone. Next, magnesium-dependent phosphatidate phosphatase catalyzes the conversion of phosphatidic acid into diacylglycerol. Last, the enzyme diacylglycerol O-acyltransferase synthesizes triacylglycerol from diacylglycerol and a fatty acyl-CoA.

Steps:
1. NADH + Dihydroxyacetone phosphate + Hydrogen Ion => NAD + Glycerol 3-phosphate; catalyst: Glycerol-3-phosphate dehydrogenase [NAD(+)], cytoplasmic (GPD1)
2. Isodocosanoyl-CoA + Glycerol 3-phosphate => Coenzyme A + LPA(i-22:0/0:0); catalyst: Glycerol-3-phosphate acyltransferase 1, mitochondrial (GPAM)
3. Anteisoheptadecanoyl-CoA + LPA(i-22:0/0:0) => Coenzyme A + PA(i-22:0/a-17:0); catalyst: 1-acyl-sn-glycerol-3-phosphate acyltransferase alpha (AGPAT1)
4. Water + PA(i-22:0/a-17:0) => DG(i-22:0/a-17:0/0:0) + Phosphate; catalyst: Phosphatidate phosphatase LPIN1 (LPIN1)
5. DG(i-22:0/a-17:0/0:0) + Isoeicosanoyl-CoA => Coenzyme A + TG(i-22:0/a-17:0/i-20:0); catalyst: Diacylglycerol O-acyltransferase 1 (DGAT1)

Linked pathways:
Glycolysis via Dihydroxyacetone phosphate

Proteins:
Glycerol-3-phosphate acyltransferase 1, mitochondrial (GPAM, Q9HCL2); Glycerol-3-phosphate dehydrogenase [NAD(+)], cytoplasmic (GPD1, P21695); 1-acyl-sn-glycerol-3-phosphate acyltransferase alpha (AGPAT1, Q99943); Diacylglycerol O-acyltransferase 1 (DGAT1, O75907); Phosphatidate phosphatase LPIN1 (LPIN1, Q14693)

Metabolites:
Anteisoheptadecanoyl-CoA; Coenzyme A; DG(i-22:0/a-17:0/0:0); Dihydroxyacetone phosphate; Glycerol 3-phosphate; Hydrogen Ion; Isodocosanoyl-CoA; Isoeicosanoyl-CoA; LPA(i-22:0/0:0); NAD; NADH; PA(i-22:0/a-17:0); Phosphate; TG(i-22:0/a-17:0/i-20:0); Water

References:
PMID 18238778, PMID 21873652, PMID 16214399, PMID 8944226, PMID 24549054, PMID 7772607, PMID 14702039, PMID 17974005